One subsystem of NT5002 (franciscozorrilla/melanie_screen_GEMs), a genome-scale metabolic model of an organism or community that the file does not name: 39 reactions and 15 genes.
The model file names no subsystems; reactions are grouped by the subsystem or pathway that their identifiers have in BiGG, VMH, KEGG or MetaCyc, so a group may be only a fragment of its pathway.

1. Acetyl-CoA C-acetyltransferase, EC 2.3.1.9
   2 Acetyl-CoA <-> Acetoacetyl-CoA + Coenzyme A  (cytosol)

2. 3-hydroxyacyl-CoA dehydrogenase (acetoacetyl-CoA), EC 1.1.1.35
   Acetoacetyl-CoA + H+ + Nicotinamide adenine dinucleotide - reduced <-> (S)-3-Hydroxybutanoyl-CoA + Nicotinamide adenine dinucleotide  (cytosol)
   Genes: NZ_CP072255_1_1019 or NZ_CP072255_1_1020

3. 3-hydroxyacyl-CoA dehydratase (3-hydroxybutanoyl-CoA), EC 4.2.1.55
   (S)-3-Hydroxybutanoyl-CoA <-> Crotonoyl-CoA + H2O  (cytosol)
   Genes: NZ_CP072255_1_1019

4. Acyl-CoA dehydrogenase (butanoyl-CoA), EC 1.3.99.3
   Butanoyl-CoA + Flavin adenine dinucleotide oxidized <-> Crotonoyl-CoA + Flavin adenine dinucleotide reduced  (cytosol)
   Genes: NZ_CP072255_1_384

5. Acetyl-CoA carboxylase, EC 6.4.1.2
   Acetyl-CoA + ATP + Bicarbonate -> ADP + H+ + Malonyl-CoA + Phosphate  (cytosol)
   Genes: NZ_CP072255_1_1294 or NZ_CP072255_1_646

6. Malonyl-CoA-ACP transacylase, EC 2.3.1.86
   Acyl carrier protein + Malonyl-CoA <-> Coenzyme A + Malonyl-[acyl-carrier protein]  (cytosol)
   Genes: NZ_CP072255_1_1625 or NZ_CP072255_1_3733

7. Fatty acid biosynthesis (n-C12:0)
   Acetoacetyl-ACP + 14 H+ + 4 Malonyl-[acyl-carrier protein] + 10 Nicotinamide adenine dinucleotide phosphate - reduced -> 4 Acyl carrier protein + 4 CO2 + Dodecanoyl-ACP (n-C12:0ACP) + 5 H2O + 10 Nicotinamide adenine dinucleotide phosphate  (cytosol)
   Genes: NZ_CP072255_1_586 or (NZ_CP072255_1_3732 and NZ_CP072255_1_586)

8. Acetyl-CoA ACP transacylase, EC 2.3.1.86
   Acyl carrier protein + Acetyl-CoA <-> Acetyl-ACP + Coenzyme A  (cytosol)
   Genes: NZ_CP072255_1_1038 or NZ_CP072255_1_2221 or NZ_CP072255_1_2924 or NZ_CP072255_1_3732 or NZ_CP072255_1_3733 or (NZ_CP072255_1_2221 and NZ_CP072255_1_3733)

9. Beta-ketoacyl-ACP synthase, EC 2.3.1.86
   Acetyl-ACP + H+ + Malonyl-[acyl-carrier protein] -> Acyl carrier protein + Acetoacetyl-ACP + CO2  (cytosol)
   Genes: NZ_CP072255_1_2924 or NZ_CP072255_1_3732 or (NZ_CP072255_1_2221 and NZ_CP072255_1_3732)

10. Fatty acid biosynthesis (n-C14:0)
   Acetoacetyl-ACP + 17 H+ + 5 Malonyl-[acyl-carrier protein] + 12 Nicotinamide adenine dinucleotide phosphate - reduced -> 5 Acyl carrier protein + 5 CO2 + 6 H2O + Myristoyl-ACP (n-C14:0ACP) + 12 Nicotinamide adenine dinucleotide phosphate  (cytosol)
   Genes: NZ_CP072255_1_1027 or NZ_CP072255_1_586 or (NZ_CP072255_1_3732 and NZ_CP072255_1_586)

11. Fatty acid biosynthesis (n-C14:1)
   Acetoacetyl-ACP + 16 H+ + 5 Malonyl-[acyl-carrier protein] + 11 Nicotinamide adenine dinucleotide phosphate - reduced -> 5 Acyl carrier protein + 5 CO2 + 6 H2O + 11 Nicotinamide adenine dinucleotide phosphate + Cis-tetradec-7-enoyl-[acyl-carrier protein] (n-C14:1)  (cytosol)
   Genes: NZ_CP072255_1_586

12. Fatty acid biosynthesis (n-C16:0)
   Acetoacetyl-ACP + 20 H+ + 6 Malonyl-[acyl-carrier protein] + 14 Nicotinamide adenine dinucleotide phosphate - reduced -> 6 Acyl carrier protein + 6 CO2 + 7 H2O + 14 Nicotinamide adenine dinucleotide phosphate + Palmitoyl-ACP (n-C16:0ACP)  (cytosol)
   Genes: NZ_CP072255_1_1027 or NZ_CP072255_1_586 or (NZ_CP072255_1_3732 and NZ_CP072255_1_586)

13. Fatty acid biosynthesis (n-C16:1)
   Acetoacetyl-ACP + 19 H+ + 6 Malonyl-[acyl-carrier protein] + 13 Nicotinamide adenine dinucleotide phosphate - reduced -> 6 Acyl carrier protein + 6 CO2 + 7 H2O + Cis-hexadec-9-enoyl-[acyl-carrier protein] (n-C16:1) + 13 Nicotinamide adenine dinucleotide phosphate  (cytosol)
   Genes: NZ_CP072255_1_586

14. Fatty acid biosynthesis (n-C18:1)
   Acetoacetyl-ACP + 22 H+ + 7 Malonyl-[acyl-carrier protein] + 15 Nicotinamide adenine dinucleotide phosphate - reduced -> 7 Acyl carrier protein + 7 CO2 + 8 H2O + 15 Nicotinamide adenine dinucleotide phosphate + Cis-octadec-11-enoyl-[acyl-carrier protein] (n-C18:1)  (cytosol)
   Genes: NZ_CP072255_1_1027 or (NZ_CP072255_1_3732 and NZ_CP072255_1_586)

15. 3-hydroxy-myristoyl-ACP synthesis
   Dodecanoyl-ACP (n-C12:0ACP) + 2 H+ + Malonyl-[acyl-carrier protein] + Nicotinamide adenine dinucleotide phosphate - reduced -> (R)-3-Hydroxytetradecanoyl-[acyl-carrier protein] + Acyl carrier protein + CO2 + Nicotinamide adenine dinucleotide phosphate  (cytosol)
   Genes: NZ_CP072255_1_586 or (NZ_CP072255_1_2221 and NZ_CP072255_1_3732) or (NZ_CP072255_1_3732 and NZ_CP072255_1_586) or (NZ_CP072255_1_2221 and NZ_CP072255_1_3687 and NZ_CP072255_1_3732) or (NZ_CP072255_1_2221 and NZ_CP072255_1_3732 and NZ_CP072255_1_3989)

16. Beta-ketoacyl-ACP synthase (2), EC 2.3.1.180
   Acetyl-CoA + H+ + Malonyl-[acyl-carrier protein] -> Acetoacetyl-ACP + CO2 + Coenzyme A  (cytosol)
   Genes: NZ_CP072255_1_1038 or NZ_CP072255_1_2221 or NZ_CP072255_1_2924 or NZ_CP072255_1_3732 or (NZ_CP072255_1_2221 and NZ_CP072255_1_3732)

17. Malonyl-ACP decarboxylase, EC 4.1.1.87
   H+ + Malonyl-[acyl-carrier protein] -> Acetyl-ACP + CO2  (cytosol)
   Genes: NZ_CP072255_1_2924 or NZ_CP072255_1_3732

18. Acyl-CoA dehydrogenase (hexanoyl-CoA), EC 1.3.99.3
   Flavin adenine dinucleotide oxidized + Hexanoyl-CoA (n-C6:0CoA) <-> Flavin adenine dinucleotide reduced + Trans-Hex-2-enoyl-CoA  (cytosol)
   Genes: NZ_CP072255_1_384

19. 3-hydroxyacyl-CoA dehydratase (3-hydroxyhexanoyl-CoA), EC 4.2.1.74
   (S)-3-Hydroxyhexanoyl-CoA <-> H2O + Trans-Hex-2-enoyl-CoA  (cytosol)
   Genes: NZ_CP072255_1_1019

20. Acyl-CoA dehydrogenase (octanoyl-CoA), EC 1.3.99.3
   Flavin adenine dinucleotide oxidized + Octanoyl-CoA (n-C8:0CoA) <-> Flavin adenine dinucleotide reduced + Trans-Oct-2-enoyl-CoA  (cytosol)
   Genes: NZ_CP072255_1_384

21. 3-hydroxyacyl-CoA dehydratase (3-hydroxyoctanoyl-CoA), EC 4.2.1.74
   (S)-3-Hydroxyoctanoyl-CoA <-> H2O + Trans-Oct-2-enoyl-CoA  (cytosol)
   Genes: NZ_CP072255_1_1019

22. Acyl-CoA dehydrogenase (decanoyl-CoA), EC 1.3.99.3
   Decanoyl-CoA (n-C10:0CoA) + Flavin adenine dinucleotide oxidized <-> Trans-Dec-2-enoyl-CoA + Flavin adenine dinucleotide reduced  (cytosol)
   Genes: NZ_CP072255_1_384

23. 3-hydroxyacyl-CoA dehydratase (3-hydroxydecanoyl-CoA), EC 4.2.1.74
   (S)-3-Hydroxydecanoyl-CoA <-> Trans-Dec-2-enoyl-CoA + H2O  (cytosol)
   Genes: NZ_CP072255_1_1019

24. Acyl-CoA dehydrogenase (dodecanoyl-CoA), EC 1.3.99.3
   Dodecanoyl-CoA (n-C12:0CoA) + Flavin adenine dinucleotide oxidized -> Trans-Dodec-2-enoyl-CoA + Flavin adenine dinucleotide reduced  (cytosol)
   Genes: NZ_CP072255_1_384

25. 3-hydroxyacyl-CoA dehydratase (3-hydroxydodecanoyl-CoA), EC 4.2.1.74
   (S)-3-Hydroxydodecanoyl-CoA <-> Trans-Dodec-2-enoyl-CoA + H2O  (cytosol)
   Genes: NZ_CP072255_1_1019

26. Acyl-CoA dehydrogenase (tetradecanoyl-CoA), EC 1.3.99.3
   Flavin adenine dinucleotide oxidized + Tetradecanoyl-CoA (n-C14:0CoA) <-> Flavin adenine dinucleotide reduced + Trans-Tetradec-2-enoyl-CoA  (cytosol)
   Genes: NZ_CP072255_1_384

27. 3-cis-2-trans-enoyl-CoA isomerase, EC 5.3.3.8
   Tetradecenoyl-CoA (n-C14:1CoA) <-> Trans-Tetradec-2-enoyl-CoA  (cytosol)

28. 3-hydroxyacyl-CoA dehydratase (3-hydroxytetradecanoyl-CoA), EC 4.2.1.74
   (S)-3-Hydroxytetradecanoyl-CoA <-> H2O + Trans-Tetradec-2-enoyl-CoA  (cytosol)
   Genes: NZ_CP072255_1_1019

29. Acyl-CoA dehydrogenase (hexadecanoyl-CoA), EC 1.3.99.3
   Flavin adenine dinucleotide oxidized + Palmitoyl-CoA (n-C16:0CoA) <-> Flavin adenine dinucleotide reduced + Trans-Hexadec-2-enoyl-CoA  (cytosol)
   Genes: NZ_CP072255_1_384

30. 3-hydroxyacyl-CoA dehydratase (3-hydroxyhexadecanoyl-CoA), EC 4.2.1.74
   (S)-3-Hydroxyhexadecanoyl-CoA <-> H2O + Trans-Hexadec-2-enoyl-CoA  (cytosol)
   Genes: NZ_CP072255_1_1019

31. Acyl-CoA dehydrogenase (octadecanoyl-CoA)
   Flavin adenine dinucleotide oxidized + Stearoyl-CoA (n-C18:0CoA) <-> Flavin adenine dinucleotide reduced + Trans-Octadec-2-enoyl-CoA  (cytosol)
   Genes: NZ_CP072255_1_384

32. 3-cis-2-trans-enoyl-CoA isomerase, EC 5.3.3.8
   Octadecenoyl-CoA (n-C18:1CoA) <-> Trans-Octadec-2-enoyl-CoA  (cytosol)

33. 3-hydroxyacyl-CoA dehydrogenase (3-oxohexanoyl-CoA), EC 1.1.1.35
   3-Oxohexanoyl-CoA + H+ + Nicotinamide adenine dinucleotide - reduced <-> (S)-3-Hydroxyhexanoyl-CoA + Nicotinamide adenine dinucleotide  (cytosol)
   Genes: NZ_CP072255_1_1019 or NZ_CP072255_1_1020

34. 3-hydroxyacyl-CoA dehydrogenase (3-oxooctanoyl-CoA), EC 1.1.1.35
   3-Oxooctanoyl-CoA + H+ + Nicotinamide adenine dinucleotide - reduced <-> (S)-3-Hydroxyoctanoyl-CoA + Nicotinamide adenine dinucleotide  (cytosol)
   Genes: NZ_CP072255_1_1019 or NZ_CP072255_1_1020

35. 3-hydroxyacyl-CoA dehydrogenase (3-oxodecanoyl-CoA), EC 1.1.1.35
   3-Oxodecanoyl-CoA + H+ + Nicotinamide adenine dinucleotide - reduced <-> (S)-3-Hydroxydecanoyl-CoA + Nicotinamide adenine dinucleotide  (cytosol)
   Genes: NZ_CP072255_1_1019 or NZ_CP072255_1_1020

36. 3-hydroxyacyl-CoA dehydrogenase (3-oxododecanoyl-CoA), EC 1.1.1.35
   3-Oxododecanoyl-CoA + H+ + Nicotinamide adenine dinucleotide - reduced <-> (S)-3-Hydroxydodecanoyl-CoA + Nicotinamide adenine dinucleotide  (cytosol)
   Genes: NZ_CP072255_1_1019 or NZ_CP072255_1_1020

37. 3-hydroxyacyl-CoA dehydrogenase (3-oxotetradecanoyl-CoA), EC 1.1.1.35
   3-Oxotetradecanoyl-CoA + H+ + Nicotinamide adenine dinucleotide - reduced <-> (S)-3-Hydroxytetradecanoyl-CoA + Nicotinamide adenine dinucleotide  (cytosol)
   Genes: NZ_CP072255_1_1019 or NZ_CP072255_1_1020

38. 3-hydroxyacyl-CoA dehydrogenase (3-oxohexadecanoyl-CoA), EC 1.1.1.35
   3-Oxohexadecanoyl-CoA + H+ + Nicotinamide adenine dinucleotide - reduced <-> (S)-3-Hydroxyhexadecanoyl-CoA + Nicotinamide adenine dinucleotide  (cytosol)
   Genes: NZ_CP072255_1_1019 or NZ_CP072255_1_1020

39. 3-hydroxyacyl-CoA dehydrogenase (3-oxooctadecanoyl-CoA), peroxisomal, EC 1.1.1.35
   3-Oxooctadecanoyl-CoA + H+ + Nicotinamide adenine dinucleotide - reduced <-> (S)-3-Hydroxyoctadecanoyl-CoA + Nicotinamide adenine dinucleotide  (cytosol)
   Genes: NZ_CP072255_1_1020

Genes: NZ_CP072255_1_1294, NZ_CP072255_1_646, NZ_CP072255_1_384, NZ_CP072255_1_1038, NZ_CP072255_1_2221, NZ_CP072255_1_2924, NZ_CP072255_1_3732, NZ_CP072255_1_3733, NZ_CP072255_1_586, NZ_CP072255_1_1027, NZ_CP072255_1_1019, NZ_CP072255_1_1020, NZ_CP072255_1_3687, NZ_CP072255_1_3989, NZ_CP072255_1_1625

Subsystem: Membrane Lipid Metabolism